Vancomycin resistance - Rhodoferax sp. AJA081-3
KEGG pathway rhoa01502
Organism: Rhodoferax sp. AJA081-3 (Prokaryotes > Bacteria > Betaproteobacteria > Rhodoferax)
Derived from the reference map by orthology, which does not show that the pathway is active here.
Class: Human Diseases > Drug resistance: antimicrobial

## Genes
HZ993_19050: D-alanine--D-alanine ligase [K01921; EC 6.3.2.4]
alr (HZ993_14445): alanine racemase [K01775; EC 5.1.1.1]
murF (HZ993_19020): UDP-N-acetylmuramoyl-tripeptide--D-alanyl-D-alanine ligase [K01929; EC 6.3.2.10]
HZ993_19025: phospho-N-acetylmuramoyl-pentapeptide-transferase [K01000; EC 2.7.8.13]
murG (HZ993_19040): undecaprenyldiphospho-muramoylpentapeptide beta-N-acetylglucosaminyltransferase [K02563; EC 2.4.1.227]
